NT5032 (franciscozorrilla/melanie_screen_GEMs): Transport, Outer Membrane
Organism: an organism or community that the file does not name
9 reactions and 2 genes.
The model file names no subsystems; reactions are grouped by the subsystem or pathway that their identifiers have in BiGG, VMH, KEGG or MetaCyc, so a group may be only a fragment of its pathway.

1. 1,3-propanediol transporter via diffusion (extracellular to periplasm)
   1,3-Propanediol [extracellular space] <=> 1,3-Propanediol [periplasm]

2. Arsenate transporter (extracellular to periplasm)
   Arsenate [extracellular space] <=> Arsenate [periplasm]

3. Benzaldehyde transport via diffusion (Extra-organism to periplasm)
   Benzaldehyde [periplasm] <=> Benzaldehyde [extracellular space]

4. Fe-enterobactin transport via ton system (extracellular)
   Fe-enterobactin [extracellular space] + H+ [periplasm] => H+ [cytosol] + Fe-enterobactin [periplasm]

5. Guanine transport via diffusion (extracellular to periplasm)
   Guanine [extracellular space] <=> Guanine [periplasm]

6. KDO(2)-lipid IV A transport via vector (periplasm to extracellular)
   KDO(2)-lipid IV(A) [periplasm] => KDO(2)-lipid IV(A) [extracellular space]

7. MaltoseMaltotriose transport via diffusion (extracellular to periplasm) irreversible
   Maltose [extracellular space] => Maltose [periplasm]

8. Protoheme transport irreversible out via diffusion (periplasm to extracellular)
   Protoheme [periplasm] => Protoheme [extracellular space]

9. Salmochelin S4 Fe III transport via ton system extracellular
   H+ [periplasm] + Salmochelin-S4-Fe-III [extracellular space] => H+ [cytosol] + Salmochelin-S4-Fe-III [periplasm]
   Genes: NZ_CP075979_1_1162 and NZ_CP075979_1_1811

Genes: NZ_CP075979_1_1162, NZ_CP075979_1_1811